Lactobacillus plantarum strain 80 (Tjmoutinho/Lactobacillus): D-Glutamine and D-glutamate metabolism
Organism: Lactiplantibacillus plantarum
3 reactions and 3 genes.
The model file names no subsystems; reactions are grouped by the subsystem or pathway that their identifiers have in BiGG, VMH, KEGG or MetaCyc, so a group may be only a fragment of its pathway.

1. glutamate racemase (rxn00193_c), EC 5.1.1.3
   L-Glutamate <=> D-Glutamate  (cytosol)
   Genes: 1590_._157_._peg_._773 or 1590_._157_._peg_._1012

2. UDP-N-acetylmuramoyl-L-alanine:D-glutamate ligase(ADP-forming) (rxn02008_c), EC 6.3.2.9
   ATP + D-Glutamate + UDP-N-acetylmuramoyl-L-alanine => ADP + Phosphate + H+ + UDP-N-acetylmuramoyl-L-alanyl-D-glutamate  (cytosol)
   Genes: 1590_._157_._peg_._1027

3. UDP-N-acetylmuramate:L-alanine ligase (ADP-forming) (rxn02286_c), EC 6.3.2.8
   ATP + L-Alanine + UDP-MurNAc => ADP + Phosphate + H+ + UDP-N-acetylmuramoyl-L-alanine  (cytosol)

Genes: 1590_._157_._peg_._1027, 1590_._157_._peg_._773, 1590_._157_._peg_._1012